Inositol phosphate metabolism - Colwellia sp. Arc7-635
KEGG pathway cov00562
Organism: Colwellia sp. Arc7-635 (Prokaryotes > Bacteria > other Gammaproteobacteria > Colwellia)
The steps and any description are KEGG's general ones. This genome's genes are matched to them by orthology.
Class: Metabolism > Carbohydrate metabolism

Reactions:
  1D-myo-Inositol 3-phosphate => myo-Inositol. 1D-myo-Inositol 3-phosphate + H2O <=> myo-Inositol + Orthophosphate (R01187, EC 3.1.3.25). Catalysed by myo-inositol-1(or 4)-monophosphatase: EKO29_16260.
  Inositol 1-phosphate => myo-Inositol. Inositol 1-phosphate + H2O <=> myo-Inositol + Orthophosphate (R01185, EC 3.1.3.25). Catalysed by myo-inositol-1(or 4)-monophosphatase: EKO29_16260.
  Glycerone phosphate => D-Glyceraldehyde 3-phosphate. D-Glyceraldehyde 3-phosphate <=> Glycerone phosphate (R01015, EC 5.3.1.1). Catalysed by triosephosphate isomerase (TIM): EKO29_06375.
  myo-Inositol 4-phosphate => myo-Inositol. myo-Inositol 4-phosphate + H2O <=> myo-Inositol + Orthophosphate (R01186, EC 3.1.3.25). Catalysed by myo-inositol-1(or 4)-monophosphatase: EKO29_16260.
